Pathway: Metabolic pathways - Staphylococcus delphini (part 2 of 7)
KEGG pathway sdp01100
Organism: Staphylococcus delphini (Prokaryotes > Bacteria > Bacilli > Staphylococcus)
The steps and any description are KEGG's general ones. This genome's genes are matched to them by orthology.

## Methionine biosynthesis, aspartate => homoserine => methionine (module M00017, complete in this genome)
6. From the product of step 3: L-Homoserine <=> O-Phospho-L-homoserine. ATP + L-Homoserine <=> ADP + O-Phospho-L-homoserine (R01771, EC 2.7.1.39). Catalysed by homoserine kinase: thrB (NCTC12225_01649).
7. O-Phospho-L-homoserine <=> L-Cystathionine. Reaction R13363. No gene is listed for this step.
8. L-Cystathionine <=> L-Homocysteine. L-Cystathionine + H2O <=> L-Homocysteine + Ammonia + Pyruvate (R01286, EC 4.4.1.13). Catalysed by cysteine-S-conjugate beta-lyase: metC (NCTC12225_02682).
9. L-Homocysteine <=> L-Methionine. 5-Methyltetrahydrofolate + L-Homocysteine <=> Tetrahydrofolate + L-Methionine (R00946, EC 2.1.1.13). Catalysed by methionine synthase / methylenetetrahydrofolate reductase (NADH): metH (NCTC12225_02683). Alternatively: 5-Methyltetrahydropteroyltri-L-glutamate + L-Homocysteine <=> Tetrahydropteroyltri-L-glutamate + L-Methionine (R04405, EC 2.1.1.14). Catalysed by 5-methyltetrahydropteroyltriglutamate--homocysteine methyltransferase: metE (NCTC12225_02684).

## Riboflavin biosynthesis, plants and bacteria, GTP => riboflavin/FMN/FAD (module M00125, complete in this genome)
1. GTP <=> 2,5-Diamino-6-(5-phospho-D-ribosylamino)pyrimidin-4(3H)-one. GTP + 4 H2O <=> Formate + 2,5-Diamino-6-(5-phospho-D-ribosylamino)pyrimidin-4(3H)-one + 2 Orthophosphate (R00425, EC 3.5.4.25). Catalysed by 3,4-dihydroxy 2-butanone 4-phosphate synthase / GTP cyclohydrolase II: ribA (NCTC12225_01231).
2. 2,5-Diamino-6-(5-phospho-D-ribosylamino)pyrimidin-4(3H)-one <=> 5-Amino-6-(5'-phosphoribosylamino)uracil. 2,5-Diamino-6-(5-phospho-D-ribosylamino)pyrimidin-4(3H)-one + H2O <=> 5-Amino-6-(5'-phosphoribosylamino)uracil + Ammonia (R03459, EC 3.5.4.26). Catalysed by diaminohydroxyphosphoribosylaminopyrimidine deaminase / 5-amino-6-(5-phosphoribosylamino)uracil reductase: ribD (NCTC12225_01229).
3. 5-Amino-6-(5'-phosphoribosylamino)uracil <=> 5-Amino-6-(5'-phospho-D-ribitylamino)uracil. 5-Amino-6-(5'-phospho-D-ribitylamino)uracil + NADP+ <=> 5-Amino-6-(5'-phosphoribosylamino)uracil + NADPH + H+ (R03458, EC 1.1.1.193). Catalysed by diaminohydroxyphosphoribosylaminopyrimidine deaminase / 5-amino-6-(5-phosphoribosylamino)uracil reductase: ribD.
4. 5-Amino-6-(5'-phospho-D-ribitylamino)uracil <=> 5-Amino-6-(1-D-ribitylamino)uracil. 5-Amino-6-(5'-phospho-D-ribitylamino)uracil + H2O <=> 5-Amino-6-(1-D-ribitylamino)uracil + Orthophosphate (R07280, EC 3.1.3.104). Catalysed by 5-amino-6-(5-phospho-D-ribitylamino)uracil phosphatase: yidA (NCTC12225_02091).
5. New starting compound: D-Ribulose 5-phosphate <=> L-3,4-Dihydroxybutan-2-one 4-phosphate. D-Ribulose 5-phosphate <=> L-3,4-Dihydroxybutan-2-one 4-phosphate + Formate (R07281, EC 4.1.99.12). Catalysed by 3,4-dihydroxy 2-butanone 4-phosphate synthase / GTP cyclohydrolase II: ribA.
6. 5-Amino-6-(1-D-ribitylamino)uracil + L-3,4-Dihydroxybutan-2-one 4-phosphate <=> 6,7-Dimethyl-8-(D-ribityl)lumazine. 5-Amino-6-(1-D-ribitylamino)uracil + L-3,4-Dihydroxybutan-2-one 4-phosphate <=> 6,7-Dimethyl-8-(D-ribityl)lumazine + 2 H2O + Orthophosphate (R04457, EC 2.5.1.78). Catalysed by 6,7-dimethyl-8-ribityllumazine synthase: ribH (NCTC12225_01232).
7. 6,7-Dimethyl-8-(D-ribityl)lumazine <=> Riboflavin. 2 6,7-Dimethyl-8-(D-ribityl)lumazine <=> Riboflavin + 5-Amino-6-(1-D-ribitylamino)uracil (R00066, EC 2.5.1.9). Catalysed by riboflavin synthase: ribE (NCTC12225_01230).
8. Riboflavin <=> FMN. ATP + Riboflavin <=> ADP + FMN (R00549, EC 2.7.1.26). Catalysed by riboflavin kinase / FMN adenylyltransferase: ribF (NCTC12225_01733).
9. FMN <=> FAD. ATP + FMN <=> Diphosphate + FAD (R00161, EC 2.7.7.2). Catalysed by riboflavin kinase / FMN adenylyltransferase: ribF.

## Gluconeogenesis, oxaloacetate => fructose-6P (module M00003, complete in this genome)
1. Oxaloacetate <=> Phosphoenolpyruvate. ATP + Oxaloacetate <=> ADP + Phosphoenolpyruvate + CO2 (R00341, EC 4.1.1.49). Catalysed by phosphoenolpyruvate carboxykinase (ATP): pckA (NCTC12225_01211).
2. Phosphoenolpyruvate <=> 2-Phospho-D-glycerate. Reaction R00658 (eno), as in step 9 of module M00001.
3. 2-Phospho-D-glycerate <=> 3-Phospho-D-glycerate. Reaction R01518 (NCTC12225_01196, gpmA, gpmI), as in step 8 of module M00001.
4. 3-Phospho-D-glycerate <=> 3-Phospho-D-glyceroyl phosphate. Reaction R01512 (pgk), as in step 7 of module M00001.
5. 3-Phospho-D-glyceroyl phosphate <=> D-Glyceraldehyde 3-phosphate. Reaction R01061 (gapA, gapB), as in step 6 of module M00001. Alternatively: Reaction R01063 (gapB), as in step 6 of module M00001.
6. D-Glyceraldehyde 3-phosphate <=> Glycerone phosphate. Reaction R01015 (tpiA), as in step 5 of module M00001.
7. Glycerone phosphate + D-Glyceraldehyde 3-phosphate <=> D-Fructose 1,6-bisphosphate. Reaction R01068 (fda, fba), as in step 4 of module M00001.
8. D-Fructose 1,6-bisphosphate <=> D-Fructose 6-phosphate. D-Fructose 1,6-bisphosphate + H2O <=> D-Fructose 6-phosphate + Orthophosphate (R00762, EC 3.1.3.11). Catalysed by fructose-1,6-bisphosphatase III: fbp (NCTC12225_00426).

## Menaquinone biosynthesis, chorismate (+ polyprenyl-PP) => menaquinol (module M00116, complete in this genome)
1. Chorismate <=> Isochorismate (R01717, EC 5.4.4.2). Catalysed by menaquinone-specific isochorismate synthase: menF (NCTC12225_02006).
2. Isochorismate <=> 2-Succinyl-5-enolpyruvyl-6-hydroxy-3-cyclohexene-1-carboxylate. Isochorismate + 2-Oxoglutarate <=> 2-Succinyl-5-enolpyruvyl-6-hydroxy-3-cyclohexene-1-carboxylate + CO2 (R08165, EC 2.2.1.9). Catalysed by 2-succinyl-5-enolpyruvyl-6-hydroxy-3-cyclohexene-1-carboxylate synthase: menD (NCTC12225_02005).
3. 2-Succinyl-5-enolpyruvyl-6-hydroxy-3-cyclohexene-1-carboxylate <=> (1R,6R)-6-Hydroxy-2-succinylcyclohexa-2,4-diene-1-carboxylate. 2-Succinyl-5-enolpyruvyl-6-hydroxy-3-cyclohexene-1-carboxylate <=> (1R,6R)-6-Hydroxy-2-succinylcyclohexa-2,4-diene-1-carboxylate + Pyruvate (R08166, EC 4.2.99.20). Catalysed by 2-succinyl-6-hydroxy-2,4-cyclohexadiene-1-carboxylate synthase: menH (NCTC12225_02004).
4. (1R,6R)-6-Hydroxy-2-succinylcyclohexa-2,4-diene-1-carboxylate <=> 2-Succinylbenzoate. 2-Succinylbenzoate + H2O <=> (1R,6R)-6-Hydroxy-2-succinylcyclohexa-2,4-diene-1-carboxylate (R04031, EC 4.2.1.113). Catalysed by o-succinylbenzoate synthase: menC (NCTC12225_01206).
5. 2-Succinylbenzoate <=> 2-Succinylbenzoyl-CoA. ATP + 2-Succinylbenzoate + CoA <=> AMP + Diphosphate + 2-Succinylbenzoyl-CoA (R04030, EC 6.2.1.26). Catalysed by o-succinylbenzoate---CoA ligase: menE (NCTC12225_01205).
6. 2-Succinylbenzoyl-CoA <=> 1,4-Dihydroxy-2-naphthoyl-CoA. 2-Succinylbenzoyl-CoA <=> 1,4-Dihydroxy-2-naphthoyl-CoA + H2O (R07263, EC 4.1.3.36). Catalysed by naphthoate synthase: menB (NCTC12225_02003).
7. 1,4-Dihydroxy-2-naphthoyl-CoA <=> 1,4-Dihydroxy-2-naphthoate. 1,4-Dihydroxy-2-naphthoyl-CoA + H2O <=> 1,4-Dihydroxy-2-naphthoate + CoA (R07262, EC 3.1.2.28). Catalysed by 1,4-dihydroxy-2-naphthoyl-CoA hydrolase: ydiI (NCTC12225_02125).
8. 1,4-Dihydroxy-2-naphthoate + all-trans-Polyprenyl diphosphate <=> Demethylmenaquinol. all-trans-Polyprenyl diphosphate + 1,4-Dihydroxy-2-naphthoate <=> Demethylmenaquinol + Diphosphate + CO2 (R10757, EC 2.5.1.74). Catalysed by 1,4-dihydroxy-2-naphthoate polyprenyltransferase: menA (NCTC12225_02007).
9. Demethylmenaquinol <=> Menaquinol. Demethylmenaquinol + S-Adenosyl-L-methionine <=> Menaquinol + S-Adenosyl-L-homocysteine (R09736, EC 2.1.1.163). Catalysed by demethylmenaquinone methyltransferase / 2-methoxy-6-polyprenyl-1,4-benzoquinol methylase: ubiE (NCTC12225_01536).

## C5 isoprenoid biosynthesis, non-mevalonate pathway (module M00096, complete in this genome)
1. D-Glyceraldehyde 3-phosphate + Pyruvate <=> 1-Deoxy-D-xylulose 5-phosphate. Pyruvate + D-Glyceraldehyde 3-phosphate <=> 1-Deoxy-D-xylulose 5-phosphate + CO2 (R05636, EC 2.2.1.7). Catalysed by 1-deoxy-D-xylulose-5-phosphate synthase: dxs (NCTC12225_01492).
2. 1-Deoxy-D-xylulose 5-phosphate <=> 2-C-Methyl-D-erythritol 4-phosphate. 2-C-Methyl-D-erythritol 4-phosphate + NADP+ <=> 1-Deoxy-D-xylulose 5-phosphate + NADPH + H+ (R05688, EC 1.1.1.267). Catalysed by 1-deoxy-D-xylulose-5-phosphate reductoisomerase: dxr (NCTC12225_01754).
3. 2-C-Methyl-D-erythritol 4-phosphate <=> 4-(Cytidine 5'-diphospho)-2-C-methyl-D-erythritol. 2-C-Methyl-D-erythritol 4-phosphate + CTP <=> 4-(Cytidine 5'-diphospho)-2-C-methyl-D-erythritol + Diphosphate (R05633, EC 2.7.7.60). Catalysed by 2-C-methyl-D-erythritol 4-phosphate cytidylyltransferase: ispD (NCTC12225_02467).
4. 4-(Cytidine 5'-diphospho)-2-C-methyl-D-erythritol <=> 2-Phospho-4-(cytidine 5'-diphospho)-2-C-methyl-D-erythritol. 4-(Cytidine 5'-diphospho)-2-C-methyl-D-erythritol + ATP <=> 2-Phospho-4-(cytidine 5'-diphospho)-2-C-methyl-D-erythritol + ADP (R05634, EC 2.7.1.148). Catalysed by 4-diphosphocytidyl-2-C-methyl-D-erythritol kinase: ispE (NCTC12225_02520).
5. 2-Phospho-4-(cytidine 5'-diphospho)-2-C-methyl-D-erythritol <=> 2-C-Methyl-D-erythritol 2,4-cyclodiphosphate. 2-Phospho-4-(cytidine 5'-diphospho)-2-C-methyl-D-erythritol <=> 2-C-Methyl-D-erythritol 2,4-cyclodiphosphate + CMP (R05637, EC 4.6.1.12). Catalysed by 2-C-methyl-D-erythritol 2,4-cyclodiphosphate synthase: ispF (NCTC12225_02466).
6. 2-C-Methyl-D-erythritol 2,4-cyclodiphosphate <=> 1-Hydroxy-2-methyl-2-butenyl 4-diphosphate. 2-C-Methyl-D-erythritol 2,4-cyclodiphosphate + 2 Reduced ferredoxin <=> 1-Hydroxy-2-methyl-2-butenyl 4-diphosphate + H2O + 2 Oxidized ferredoxin (R08689, EC 1.17.7.1). Catalysed by (E)-4-hydroxy-3-methylbut-2-enyl-diphosphate synthase: ispG (NCTC12225_01454). Alternatively: 1-Hydroxy-2-methyl-2-butenyl 4-diphosphate + H2O + Oxidized flavodoxin <=> 2-C-Methyl-D-erythritol 2,4-cyclodiphosphate + Reduced flavodoxin (R10859, EC 1.17.7.3). Catalysed by (E)-4-hydroxy-3-methylbut-2-enyl-diphosphate synthase: ispG.
7. 1-Hydroxy-2-methyl-2-butenyl 4-diphosphate <=> Isopentenyl diphosphate. 1-Hydroxy-2-methyl-2-butenyl 4-diphosphate + 2 Reduced ferredoxin + 2 H+ <=> Isopentenyl diphosphate + 2 Oxidized ferredoxin + H2O (R05884, EC 1.17.7.4). Catalysed by 4-hydroxy-3-methylbut-2-en-1-yl diphosphate reductase: ispH (NCTC12225_01448).
8. Isopentenyl diphosphate <=> Dimethylallyl diphosphate (R01123, EC 5.3.3.2). Catalysed by isopentenyl-diphosphate Delta-isomerase: fni (NCTC12225_00542).

## Heme biosynthesis, bacteria, glutamyl-tRNA => coproporphyrin III => heme (module M00926, complete in this genome)
1. L-Glutamyl-tRNA(Glu) <=> (S)-4-Amino-5-oxopentanoate. L-Glutamyl-tRNA(Glu) + NADPH + H+ <=> (S)-4-Amino-5-oxopentanoate + tRNA(Glu) + NADP+ (R04109, EC 1.2.1.70). Catalysed by glutamyl-tRNA reductase: hemA (NCTC12225_01340).
2. (S)-4-Amino-5-oxopentanoate <=> 5-Aminolevulinate. 5-Aminolevulinate <=> (S)-4-Amino-5-oxopentanoate (R02272, EC 5.4.3.8). Catalysed by glutamate-1-semialdehyde 2,1-aminomutase: hemL2 (NCTC12225_00957), hemL1 (NCTC12225_01345).
3. 5-Aminolevulinate <=> Porphobilinogen. 2 5-Aminolevulinate <=> Porphobilinogen + 2 H2O (R00036, EC 4.2.1.24). Catalysed by porphobilinogen synthase: hemB (NCTC12225_01344).
4. Porphobilinogen <=> Hydroxymethylbilane. 4 Porphobilinogen + H2O <=> Hydroxymethylbilane + 4 Ammonia (R00084, EC 2.5.1.61). Catalysed by hydroxymethylbilane synthase: hemC (NCTC12225_01342).
5. Hydroxymethylbilane <=> Uroporphyrinogen III. Hydroxymethylbilane <=> Uroporphyrinogen III + H2O (R03165, EC 4.2.1.75). Catalysed by uroporphyrinogen-III synthase: hemD (NCTC12225_01343).
6. Uroporphyrinogen III <=> Coproporphyrinogen III. Uroporphyrinogen III <=> Coproporphyrinogen III + 4 CO2 (R03197, EC 4.1.1.37). Catalysed by uroporphyrinogen decarboxylase: hemE (NCTC12225_01176).
7. Coproporphyrinogen III <=> Coproporphyrin III. Coproporphyrinogen III + 3 Oxygen <=> Coproporphyrin III + 3 Hydrogen peroxide (R04178, EC 1.3.3.15). Catalysed by protoporphyrinogen/coproporphyrinogen III oxidase: hemG (NCTC12225_01178).
8. Coproporphyrin III <=> Fe-coproporphyrin III. Fe-coproporphyrin III + 2 H+ <=> Coproporphyrin III + Fe2+ (R11329, EC 4.99.1.9). Catalysed by protoporphyrin/coproporphyrin ferrochelatase: hemH (NCTC12225_01177).
9. Fe-coproporphyrin III <=> Heme. Fe-coproporphyrin III + 2 Hydrogen peroxide <=> Heme + 2 CO2 + 4 H2O (R11522, EC 1.3.98.5). Catalysed by hydrogen peroxide-dependent heme synthase: NCTC12225_02393.

## Deoxyribonucleotide biosynthesis, ADP/GDP/CDP/UDP => dATP/dGTP/dCTP/dUTP (module M00053, complete in this genome)
1. ADP <=> dADP. dADP + Thioredoxin disulfide + H2O <=> Thioredoxin + ADP (R02017, EC 1.17.4.1). Catalysed by ribonucleoside-diphosphate reductase alpha chain: nrdE_1 (NCTC12225_01147), nrdE_2 (NCTC12225_02232); ribonucleoside-diphosphate reductase beta chain: nrdF1 (NCTC12225_01148), nrdF (NCTC12225_02231).
2. dADP <=> dATP. ATP + dADP <=> ADP + dATP (R01137, EC 2.7.4.6). Catalysed by nucleoside-diphosphate kinase: ndk (NCTC12225_01538).
3. New starting compound: GDP <=> dGDP. dGDP + Thioredoxin disulfide + H2O <=> GDP + Thioredoxin (R02019, EC 1.17.4.1). Catalysed by ribonucleoside-diphosphate reductase alpha chain: nrdE_1, nrdE_2; ribonucleoside-diphosphate reductase beta chain: nrdF1, nrdF.
4. dGDP <=> dGTP. ATP + dGDP <=> ADP + dGTP (R01857, EC 2.7.4.6). Catalysed by nucleoside-diphosphate kinase: ndk.
5. New starting compound: CDP <=> dCDP. dCDP + Thioredoxin disulfide + H2O <=> Thioredoxin + CDP (R02024, EC 1.17.4.1). Catalysed by ribonucleoside-diphosphate reductase alpha chain: nrdE_1, nrdE_2; ribonucleoside-diphosphate reductase beta chain: nrdF1, nrdF.
6. dCDP <=> dCTP. ATP + dCDP <=> ADP + dCTP (R02326, EC 2.7.4.6). Catalysed by nucleoside-diphosphate kinase: ndk.
7. New starting compound: UDP <=> dUDP. dUDP + Thioredoxin disulfide + H2O <=> Thioredoxin + UDP (R02018, EC 1.17.4.1). Catalysed by ribonucleoside-diphosphate reductase alpha chain: nrdE_1, nrdE_2; ribonucleoside-diphosphate reductase beta chain: nrdF1, nrdF.
8. dUDP <=> dUTP. ATP + dUDP <=> ADP + dUTP (R02331, EC 2.7.4.6). Catalysed by nucleoside-diphosphate kinase: ndk.

## PreQ1 biosynthesis, GTP => 7-Aminomethyl-7-deazaguanine (module M00988, complete in this genome)
1. GTP <=> Formamidopyrimidine nucleoside triphosphate. Reaction R00428 (folE2), as in step 1 of module M00126.
2. Formamidopyrimidine nucleoside triphosphate <=> 2,5-Diaminopyrimidine nucleoside triphosphate. Reaction R05046 (folE2), as in step 2 of module M00126.
3. 2,5-Diaminopyrimidine nucleoside triphosphate <=> 2,5-Diamino-6-(5'-triphosphoryl-3',4'-trihydroxy-2'-oxopentyl)-amino-4-oxopyrimidine. Reaction R05048 (folE2), as in step 3 of module M00126.
4. 2,5-Diamino-6-(5'-triphosphoryl-3',4'-trihydroxy-2'-oxopentyl)-amino-4-oxopyrimidine <=> 7,8-Dihydroneopterin 3'-triphosphate. Reaction R04639 (folE2), as in step 4 of module M00126.
5. 7,8-Dihydroneopterin 3'-triphosphate <=> 6-Carboxy-5,6,7,8-tetrahydropterin. 7,8-Dihydroneopterin 3'-triphosphate + H2O <=> 6-Carboxy-5,6,7,8-tetrahydropterin + Acetaldehyde + Triphosphate (R09959, EC 4.1.2.50). Catalysed by 6-pyruvoyltetrahydropterin/6-carboxytetrahydropterin synthase: NCTC12225_00417, queD (NCTC12225_02255).
6. 6-Carboxy-5,6,7,8-tetrahydropterin <=> 7-Carboxy-7-carbaguanine. 6-Carboxy-5,6,7,8-tetrahydropterin <=> 7-Carboxy-7-carbaguanine + Ammonia (R10002, EC 4.3.99.3). Catalysed by 7-carboxy-7-deazaguanine synthase: queE (NCTC12225_02256).
7. 7-Carboxy-7-carbaguanine <=> 7-Cyano-7-carbaguanine. 2 ATP + Ammonia + 7-Carboxy-7-carbaguanine <=> 2 AMP + 2 Diphosphate + 7-Cyano-7-carbaguanine (R09978, EC 6.3.4.20). Catalysed by 7-cyano-7-deazaguanine synthase: queC (NCTC12225_02254).
8. 7-Cyano-7-carbaguanine <=> 7-Aminomethyl-7-carbaguanine. 7-Aminomethyl-7-carbaguanine + 2 NADP+ <=> 7-Cyano-7-carbaguanine + 2 NADPH + 2 H+ (R07605, EC 1.7.1.13). Catalysed by 7-cyano-7-deazaguanine reductase: queF (NCTC12225_02235).

## Staphyloferrin B biosynthesis, L-serine => staphyloferrin B (module M00875, complete in this genome)
1. L-Serine <=> O-Phospho-L-serine. ATP + L-Serine <=> ADP + O-Phospho-L-serine (R12344, EC 2.7.1.225). Catalysed by L-serine kinase (ATP) / ParB family transcriptional regulator, heme-responsive regulator: NCTC12225_02333.
2. O-Phospho-L-serine <=> N-[(2S)-2-Amino-2-carboxyethyl]-L-glutamate. O-Phospho-L-serine + L-Glutamate <=> N-[(2S)-2-Amino-2-carboxyethyl]-L-glutamate + Orthophosphate (R11705, EC 2.5.1.140). Catalysed by N-(2-amino-2-carboxyethyl)-L-glutamate synthase: sbnA (NCTC12225_02341).
3. N-[(2S)-2-Amino-2-carboxyethyl]-L-glutamate <=> L-2,3-Diaminopropanoate. N-[(2S)-2-Amino-2-carboxyethyl]-L-glutamate + NAD+ + H2O <=> 2-Oxoglutarate + L-2,3-Diaminopropanoate + NADH + H+ (R11655, EC 1.5.1.51). Catalysed by N-[(2S)-2-amino-2-carboxyethyl]-L-glutamate dehydrogenase: sbnB (NCTC12225_02340).
4. L-2,3-Diaminopropanoate + Citrate <=> 2-[(L-Alanin-3-ylcarbamoyl)methyl]-2-hydroxybutanedioate. ATP + L-2,3-Diaminopropanoate + Citrate <=> AMP + Diphosphate + 2-[(L-Alanin-3-ylcarbamoyl)methyl]-2-hydroxybutanedioate (R12308, EC 6.3.2.54). Catalysed by L-2,3-diaminopropanoate---citrate ligase: iucA (NCTC12225_02337).
5. 2-[(L-Alanin-3-ylcarbamoyl)methyl]-2-hydroxybutanedioate <=> 2-[(2-Aminoethylcarbamoyl)methyl]-2-hydroxybutanedioate. 2-[(L-Alanin-3-ylcarbamoyl)methyl]-2-hydroxybutanedioate <=> 2-[(2-Aminoethylcarbamoyl)methyl]-2-hydroxybutanedioate + CO2 (R12309, EC 4.1.1.117). Catalysed by 2-[(L-alanin-3-ylcarbamoyl)methyl]-2-hydroxybutanedioate decarboxylase: lysA_2 (NCTC12225_02334).
6. 2-[(2-Aminoethylcarbamoyl)methyl]-2-hydroxybutanedioate <=> 2-[(L-Alanin-3-ylcarbamoyl)methyl]-3-(2-aminoethylcarbamoyl)-2-hydroxypropanoate. ATP + 2-[(2-Aminoethylcarbamoyl)methyl]-2-hydroxybutanedioate + L-2,3-Diaminopropanoate <=> AMP + Diphosphate + 2-[(L-Alanin-3-ylcarbamoyl)methyl]-3-(2-aminoethylcarbamoyl)-2-hydroxypropanoate (R12311, EC 6.3.2.55). Catalysed by 2-[(L-alanin-3-ylcarbamoyl)methyl]-3-(2-aminoethylcarbamoyl)-2-hydroxypropanoate/diaminobutyryl-citryl-ethanolamine synthase: iucC_3 (NCTC12225_02336).
7. 2-[(L-Alanin-3-ylcarbamoyl)methyl]-3-(2-aminoethylcarbamoyl)-2-hydroxypropanoate <=> Staphyloferrin B. ATP + 2-[(L-Alanin-3-ylcarbamoyl)methyl]-3-(2-aminoethylcarbamoyl)-2-hydroxypropanoate + 2-Oxoglutarate <=> AMP + Diphosphate + Staphyloferrin B (R12312, EC 6.3.2.56). Catalysed by staphyloferrin B/achromobactin synthase: iucC_4 (NCTC12225_02339).

## UDP-MurNAc biosynthesis, Fru-6P => UDP-MurNAc (module M00995, complete in this genome)
1. D-Fructose 6-phosphate <=> D-Glucosamine 6-phosphate. L-Glutamine + D-Fructose 6-phosphate <=> L-Glutamate + D-Glucosamine 6-phosphate (R00768, EC 2.6.1.16). Catalysed by glutamine---fructose-6-phosphate transaminase (isomerizing): glmS (NCTC12225_00740).
2. D-Glucosamine 6-phosphate <=> alpha-D-Glucosamine 1-phosphate. alpha-D-Glucosamine 1-phosphate <=> D-Glucosamine 6-phosphate (R02060, EC 5.4.2.10). Catalysed by phosphoglucosamine mutase: glmM (NCTC12225_00734).
3. alpha-D-Glucosamine 1-phosphate <=> N-Acetyl-alpha-D-glucosamine 1-phosphate. Acetyl-CoA + alpha-D-Glucosamine 1-phosphate <=> CoA + N-Acetyl-alpha-D-glucosamine 1-phosphate (R05332, EC 2.3.1.157). Catalysed by bifunctional UDP-N-acetylglucosamine pyrophosphorylase / glucosamine-1-phosphate N-acetyltransferase: glmU (NCTC12225_02515).
4. N-Acetyl-alpha-D-glucosamine 1-phosphate <=> UDP-N-acetyl-alpha-D-glucosamine. UTP + N-Acetyl-alpha-D-glucosamine 1-phosphate <=> Diphosphate + UDP-N-acetyl-alpha-D-glucosamine (R00416, EC 2.7.7.23). Catalysed by bifunctional UDP-N-acetylglucosamine pyrophosphorylase / glucosamine-1-phosphate N-acetyltransferase: glmU.
5. UDP-N-acetyl-alpha-D-glucosamine <=> UDP-N-acetyl-3-(1-carboxyvinyl)-D-glucosamine. Phosphoenolpyruvate + UDP-N-acetyl-alpha-D-glucosamine <=> UDP-N-acetyl-3-(1-carboxyvinyl)-D-glucosamine + Orthophosphate (R00660, EC 2.5.1.7). Catalysed by UDP-N-acetylglucosamine 1-carboxyvinyltransferase: murA1 (NCTC12225_00771), murA2 (NCTC12225_00795).
6. UDP-N-acetyl-3-(1-carboxyvinyl)-D-glucosamine <=> UDP-N-acetylmuramate. UDP-N-acetylmuramate + NAD+ <=> UDP-N-acetyl-3-(1-carboxyvinyl)-D-glucosamine + NADH + H+ (R03191, EC 1.3.1.98). Catalysed by UDP-N-acetylmuramate dehydrogenase: murB (NCTC12225_02229). Alternatively: UDP-N-acetylmuramate + NADP+ <=> UDP-N-acetyl-3-(1-carboxyvinyl)-D-glucosamine + NADPH + H+ (R03192, EC 1.3.1.98). Catalysed by UDP-N-acetylmuramate dehydrogenase: murB.

## Tryptophan biosynthesis, chorismate => tryptophan (module M00023, complete in this genome)
1. Chorismate <=> Anthranilate. Chorismate + Ammonia <=> Anthranilate + Pyruvate + H2O (R00985, EC 4.1.3.27). Catalysed by anthranilate synthase component I: trpE (NCTC12225_00408); anthranilate synthase component II: trpG (NCTC12225_00409). Alternatively: Chorismate + L-Glutamine <=> Anthranilate + Pyruvate + L-Glutamate (R00986, EC 4.1.3.27). Catalysed by anthranilate synthase component I: trpE; anthranilate synthase component II: trpG.
2. Anthranilate <=> N-(5-Phospho-D-ribosyl)anthranilate. N-(5-Phospho-D-ribosyl)anthranilate + Diphosphate <=> Anthranilate + 5-Phospho-alpha-D-ribose 1-diphosphate (R01073, EC 2.4.2.18). Catalysed by anthranilate phosphoribosyltransferase: trpD (NCTC12225_00410).
3. N-(5-Phospho-D-ribosyl)anthranilate <=> 1-(2-Carboxyphenylamino)-1-deoxy-D-ribulose 5-phosphate (R03509, EC 5.3.1.24). Catalysed by phosphoribosylanthranilate isomerase: trpF (NCTC12225_00412).
4. 1-(2-Carboxyphenylamino)-1-deoxy-D-ribulose 5-phosphate <=> Indoleglycerol phosphate. 1-(2-Carboxyphenylamino)-1-deoxy-D-ribulose 5-phosphate <=> Indoleglycerol phosphate + CO2 + H2O (R03508, EC 4.1.1.48). Catalysed by indole-3-glycerol phosphate synthase: trpC (NCTC12225_00411).
5. Indoleglycerol phosphate <=> L-Tryptophan. L-Serine + Indoleglycerol phosphate <=> L-Tryptophan + D-Glyceraldehyde 3-phosphate + H2O (R02722, EC 4.2.1.20). Catalysed by tryptophan synthase alpha chain: trpA (NCTC12225_00414); tryptophan synthase beta chain: trpB (NCTC12225_00413).

## Cysteine biosynthesis, methionine => cysteine (module M00609, complete in this genome)
1. L-Methionine <=> S-Adenosyl-L-methionine. Orthophosphate + Diphosphate + S-Adenosyl-L-methionine <=> ATP + L-Methionine + H2O (R00177, EC 2.5.1.6). Catalysed by S-adenosylmethionine synthetase: metK (NCTC12225_01213).
2. S-Adenosyl-L-methionine <=> S-Adenosyl-L-homocysteine (R10404, EC 2.1.1.-). Catalysed by putative AdoMet-dependent methyltransferase: NCTC12225_00328.
3. S-Adenosyl-L-homocysteine <=> S-Ribosyl-L-homocysteine. S-Adenosyl-L-homocysteine + H2O <=> S-Ribosyl-L-homocysteine + Adenine (R00194, EC 3.2.2.9). Catalysed by adenosylhomocysteine nucleosidase: mtnN (NCTC12225_01408).
4. S-Ribosyl-L-homocysteine <=> L-Homocysteine. S-Ribosyl-L-homocysteine <=> (S)-4,5-Dihydroxypentane-2,3-dione + L-Homocysteine (R01291, EC 4.4.1.21). Catalysed by S-ribosylhomocysteine lyase: luxS (NCTC12225_00755).
5. L-Homocysteine <=> L-Cystathionine. O-Acetyl-L-serine + L-Homocysteine <=> L-Cystathionine + Acetate (R10305, EC 2.5.1.134). Catalysed by cystathionine beta-synthase (O-acetyl-L-serine): mccA (NCTC12225_02562).
6. L-Cystathionine <=> L-Cysteine. L-Cystathionine + H2O <=> L-Cysteine + Ammonia + 2-Oxobutanoate (R01001, EC 4.4.1.1). Catalysed by cystathionine gamma-lyase / homocysteine desulfhydrase: metB2 (NCTC12225_02561).

## Guanine ribonucleotide biosynthesis, IMP => GDP,GTP (module M00050, complete in this genome)
1. IMP <=> Xanthosine 5'-phosphate. IMP + NAD+ + H2O <=> Xanthosine 5'-phosphate + NADH + H+ (R01130, EC 1.1.1.205). Catalysed by IMP dehydrogenase: guaB (NCTC12225_02644).
2. Xanthosine 5'-phosphate <=> GMP. ATP + Xanthosine 5'-phosphate + Ammonia <=> AMP + Diphosphate + GMP (R01230, EC 6.3.5.2). Catalysed by GMP synthase (glutamine-hydrolysing): guaA (NCTC12225_02643). Alternatively: ATP + Xanthosine 5'-phosphate + L-Glutamine + H2O <=> AMP + Diphosphate + GMP + L-Glutamate (R01231, EC 6.3.5.2). Catalysed by GMP synthase (glutamine-hydrolysing): guaA.
3. GMP <=> GDP. ATP + GMP <=> ADP + GDP (R00332, EC 2.7.4.8). Catalysed by guanylate kinase: gmk (NCTC12225_01827).
4. GDP <=> GTP. ATP + GDP <=> ADP + GTP (R00330, EC 2.7.4.6). Catalysed by nucleoside-diphosphate kinase: ndk.

## Pyrimidine ribonucleotide biosynthesis, UMP => UDP/UTP,CDP/CTP (module M00052, complete in this genome)
1. UMP <=> UDP. ATP + UMP <=> ADP + UDP (R00158, EC 2.7.4.22). Catalysed by uridylate kinase: pyrH (NCTC12225_01758).
2. UDP <=> UTP. ATP + UDP <=> ADP + UTP (R00156, EC 2.7.4.6). Catalysed by nucleoside-diphosphate kinase: ndk.
3. UTP <=> CTP. ATP + UTP + Ammonia <=> ADP + Orthophosphate + CTP (R00571, EC 6.3.4.2). Catalysed by CTP synthase: pyrG (NCTC12225_00766). Alternatively: ATP + UTP + L-Glutamine + H2O <=> ADP + Orthophosphate + CTP + L-Glutamate (R00573, EC 6.3.4.2). Catalysed by CTP synthase: pyrG.
4. CTP <=> CDP. ATP + CDP <=> ADP + CTP (R00570, EC 2.7.4.6). Catalysed by nucleoside-diphosphate kinase: ndk.

## Pantothenate biosynthesis, valine/L-aspartate => pantothenate (module M00119, complete in this genome)
1. L-Valine <=> 3-Methyl-2-oxobutanoic acid. Reaction R01214 (ilvE), as in step 5 of module M00019.
2. 3-Methyl-2-oxobutanoic acid <=> 2-Dehydropantoate. 5,10-Methylenetetrahydrofolate + 3-Methyl-2-oxobutanoic acid + H2O <=> Tetrahydrofolate + 2-Dehydropantoate (R01226, EC 2.1.2.11). Catalysed by 3-methyl-2-oxobutanoate hydroxymethyltransferase: panB (NCTC12225_02579).
3. 2-Dehydropantoate <=> (R)-Pantoate. (R)-Pantoate + NADP+ <=> 2-Dehydropantoate + NADPH + H+ (R02472, EC 1.1.1.169). Catalysed by 2-dehydropantoate 2-reductase: panE_1 (NCTC12225_00260), panE_2 (NCTC12225_02416), panE_3 (NCTC12225_02580).
4. New starting compound: L-Aspartate <=> beta-Alanine. L-Aspartate <=> beta-Alanine + CO2 (R00489, EC 4.1.1.11). Catalysed by aspartate 1-decarboxylase: panD (NCTC12225_02577).
5. (R)-Pantoate + beta-Alanine <=> Pantothenate. ATP + (R)-Pantoate + beta-Alanine <=> AMP + Diphosphate + Pantothenate (R02473, EC 6.3.2.1). Catalysed by pantoate--beta-alanine ligase: panC (NCTC12225_02578).

## Coenzyme A biosynthesis, pantothenate => CoA (module M00120, complete in this genome)
1. Pantothenate <=> D-4'-Phosphopantothenate. ATP + Pantothenate <=> ADP + D-4'-Phosphopantothenate (R03018, EC 2.7.1.33). Catalysed by type II pantothenate kinase: coaA (NCTC12225_00760).
2. D-4'-Phosphopantothenate <=> (R)-4'-Phosphopantothenoyl-L-cysteine. CTP + D-4'-Phosphopantothenate + L-Cysteine <=> CMP + Diphosphate + (R)-4'-Phosphopantothenoyl-L-cysteine (R04231, EC 6.3.2.5). Catalysed by phosphopantothenoylcysteine decarboxylase / phosphopantothenate---cysteine ligase: coaBC (NCTC12225_01825).
3. (R)-4'-Phosphopantothenoyl-L-cysteine <=> Pantetheine 4'-phosphate. (R)-4'-Phosphopantothenoyl-L-cysteine <=> Pantetheine 4'-phosphate + CO2 (R03269, EC 4.1.1.36). Catalysed by phosphopantothenoylcysteine decarboxylase / phosphopantothenate---cysteine ligase: coaBC.
4. Pantetheine 4'-phosphate <=> Dephospho-CoA. ATP + Pantetheine 4'-phosphate <=> Diphosphate + Dephospho-CoA (R03035, EC 2.7.7.3). Catalysed by pantetheine-phosphate adenylyltransferase: coaD (NCTC12225_01905).
5. Dephospho-CoA <=> CoA. ATP + Dephospho-CoA <=> ADP + CoA (R00130, EC 2.7.1.24). Catalysed by dephospho-CoA kinase: coaE (NCTC12225_01322).

## Biotin biosynthesis, pimeloyl-ACP/CoA => biotin (module M00123, complete in this genome)
1. Pimeloyl-[acyl-carrier protein] <=> 8-Amino-7-oxononanoate. Pimeloyl-[acyl-carrier protein] + L-Alanine <=> 8-Amino-7-oxononanoate + Acyl-carrier protein + CO2 (R10124, EC 2.3.1.47). Catalysed by 8-amino-7-oxononanoate synthase: bioF (NCTC12225_00147).
2. New starting compound: Pimeloyl-CoA <=> 8-Amino-7-oxononanoate. Pimeloyl-CoA + L-Alanine <=> 8-Amino-7-oxononanoate + CoA + CO2 (R03210, EC 2.3.1.47). Catalysed by 8-amino-7-oxononanoate synthase: bioF.
3. 8-Amino-7-oxononanoate <=> 7,8-Diaminononanoate. S-Adenosyl-L-methionine + 8-Amino-7-oxononanoate <=> S-Adenosyl-4-methylthio-2-oxobutanoate + 7,8-Diaminononanoate (R03231, EC 2.6.1.62). Catalysed by adenosylmethionine---8-amino-7-oxononanoate aminotransferase: bioA (NCTC12225_00146).
4. 7,8-Diaminononanoate <=> Dethiobiotin. ATP + 7,8-Diaminononanoate + CO2 <=> ADP + Orthophosphate + Dethiobiotin (R03182, EC 6.3.3.3). Catalysed by dethiobiotin synthetase: bioD (NCTC12225_00145).
5. Dethiobiotin <=> Biotin. Dethiobiotin + Sulfur donor + 2 S-Adenosyl-L-methionine + 2 e- + 2 H+ <=> Biotin + 2 L-Methionine + 2 5'-Deoxyadenosine (R01078, EC 2.8.1.6). Catalysed by biotin synthase: bioB (NCTC12225_02662).

## Ascorbate degradation, ascorbate => D-xylulose-5P (module M00550, complete in this genome)
1. Ascorbate <=> L-Ascorbate 6-phosphate. Protein N(pi)-phospho-L-histidine + Ascorbate <=> Protein histidine + L-Ascorbate 6-phosphate (R07671, EC 2.7.1.194). Catalysed by ascorbate PTS system EIIA or EIIAB component: cmtB (NCTC12225_00238), sgaC (NCTC12225_01200); ascorbate PTS system EIIB component: NCTC12225_00239, sgaB (NCTC12225_01199); ascorbate PTS system EIIC component: ulaA (NCTC12225_00240), sgaT (NCTC12225_01198).
2. L-Ascorbate 6-phosphate <=> 3-Dehydro-L-gulonate 6-phosphate. L-Ascorbate 6-phosphate + H2O <=> 3-Dehydro-L-gulonate 6-phosphate (R07677, EC 3.1.1.-). Catalysed by L-ascorbate 6-phosphate lactonase: ulaG (NCTC12225_01197).
3. 3-Dehydro-L-gulonate 6-phosphate <=> L-Xylulose 5-phosphate. 3-Dehydro-L-gulonate 6-phosphate + H+ <=> L-Xylulose 5-phosphate + CO2 (R07125, EC 4.1.1.85). Catalysed by 3-dehydro-L-gulonate-6-phosphate decarboxylase: ulaD (NCTC12225_01201).
